Path2Models BMID000000140779: Riboflavin metabolism
Organism: Shewanella halifaxensis (strain HAW-EB4)
13 reactions and 26 genes.
The model assigns no subsystems; reactions are grouped by the KEGG pathway of their KEGG reaction, so a group may be only a fragment of its pathway. Arrows are two-way because the pipeline did not curate directions.

1. ATP:FMN adenylyltransferase (MNXR55426_i), EC 2.7.7.2
   H(+) + ATP + flavin mononucleotide ⇌ diphosphate(3-) + FAD  (intracellular)
   Genes: Shal_1130 or MetaCyc_GH1X_1144_MONOMER

2. GTP 7,8-8,9-dihydrolase (diphosphate-forming) (MNXR2835_i), EC 3.5.4.25
   3 H2O + GTP ⇌ 2 H(+) + diphosphate(3-) + formate + 2,5-diamino-4-hydroxy-6-(5-phosphonatoribosylamino)pyrimidine(3-)  (intracellular)
   Genes: Shal_1207 or Shal_2689 or MetaCyc_GH1X_2785_MONOMER

3. 2,5-Diamino-6-hydroxy-4-(5-phosphoribosylamino)-pyrimidine 2-aminohydrolase (MNXR1583_i), EC 3.5.4.26
   H(+) + H2O + 2,5-diamino-4-hydroxy-6-(5-phosphonatoribosylamino)pyrimidine(3-) ⇌ NH4(+) + 5-amino-6-(5-phospho-D-ribosylamino)uracil  (intracellular)
   Genes: Shal_1205 or MetaCyc_GH1X_1225_MONOMER

4. 5-amino-6-(5-phosphoribitylamino)uracil:NADP+ 1'-oxidoreductase (MNXR745_i), EC 1.1.1.193
   H(+) + 5-amino-6-(5-phospho-D-ribosylamino)uracil + NADPH ⇌ 5-amino-6-(5-phospho-D-ribitylamino)uracil + NADP(+)  (intracellular)
   Genes: Shal_1205 or MetaCyc_GH1X_1225_MONOMER

5. R07280 (MNXR4352_i), EC 3.1.3.-
   5-amino-6-(D-ribitylamino)uracil + phosphate ⇌ 5-amino-6-(5-phospho-D-ribitylamino)uracil + H2O  (intracellular)

6. FMNH2:NADP+ oxidoreductase (MNXR55424_i), EC 1.5.1.-, 1.5.1.29, 1.5.1.38, 1.5.1.39
   2 H(+) + flavin mononucleotide + NADPH ⇌ FMNH2 + NADP(+)  (intracellular)
   Genes: Shal_0584 or MetaCyc_GH1X_594_MONOMER or MetaCyc_GH1X_955_MONOMER or MetaCyc_GH1X_3407_MONOMER

7. R09083 (MNXR18583_i), EC 1.14.99.40
   5,6-dimethylbenzimidazole + H2O + D-erythrose 4-phosphate(2-) ⇌ FMNH2 + dioxygen  (intracellular)
   Genes: Shal_0741

8. FMNH2:NAD+ oxidoreductase (MNXR55427_i), EC 1.5.1.-, 1.5.1.29, 1.5.1.39, 1.5.1.41, 1.5.1.42
   2 H(+) + NADH(2-) + flavin mononucleotide ⇌ FMNH2 + NAD(+)  (intracellular)
   Genes: Shal_0584 or MetaCyc_GH1X_192_MONOMER or MetaCyc_GH1X_972_MONOMER or MetaCyc_GH1X_2112_MONOMER or MetaCyc_GH1X_2189_MONOMER or MetaCyc_GH1X_2202_MONOMER

9. D-ribulose 5-phosphate formate-lyase (L-3,4-dihydroxybutan-2-one 4-phosphate-forming) (MNXR55201_i), EC 4.1.99.12
   H(+) + 1-deoxy-L-glycero-tetrulose 4-phosphate + formate ⇌ D-ribulose 5-phosphate(2-)  (intracellular)
   Genes: Shal_1207 or Shal_4187 or MetaCyc_GH1X_1227_MONOMER or MetaCyc_GH1X_4334_MONOMER

10. ATP:riboflavin 5'-phosphotransferase (MNXR55877_i), EC 2.7.1.26
   H(+) + flavin mononucleotide + ADP ⇌ riboflavin + ATP  (intracellular)
   Genes: Shal_1130 or MetaCyc_GH1X_1144_MONOMER

11. 6,7-Dimethyl-8-(1-D-ribityl)lumazine:6,7-dimethyl-8-(1-D-ribityl)lumazine 2,3-butanediyltransferase (MNXR4584_i), EC 2.5.1.9
   H(+) + riboflavin + 5-amino-6-(D-ribitylamino)uracil ⇌ H(+) + 2 6,7-dimethyl-8-(1-D-ribityl)lumazine  (intracellular)
   Genes: Shal_1206 or Shal_2017 or MetaCyc_GH1X_1226_MONOMER or MetaCyc_GH1X_2099_MONOMER or MetaCyc_GH1X_1228_MONOMER

12. 5-amino-6-(D-ribitylamino)uracil butanedionetransferase (MNXR55878_i), EC 2.5.1.78, 2.5.1.9
   H(+) + 6,7-dimethyl-8-(1-D-ribityl)lumazine + 2 H2O + phosphate ⇌ H(+) + 1-deoxy-L-glycero-tetrulose 4-phosphate + 5-amino-6-(D-ribitylamino)uracil  (intracellular)
   Genes: Shal_1208 or MetaCyc_GH1X_1228_MONOMER

13. CTP:riboflavin 5'-phosphotransferase (MNXR57281_i), EC 2.7.1.161
   H(+) + CDP + flavin mononucleotide ⇌ riboflavin + CTP(3-)  (intracellular)
   Genes: Shal_1130

Genes: Shal_1207, Shal_4187, MetaCyc_GH1X_1227_MONOMER, MetaCyc_GH1X_4334_MONOMER, Shal_1130, MetaCyc_GH1X_1144_MONOMER, Shal_2689, MetaCyc_GH1X_2785_MONOMER, Shal_1205, MetaCyc_GH1X_1225_MONOMER, Shal_1208, MetaCyc_GH1X_1228_MONOMER, Shal_1206, Shal_2017, MetaCyc_GH1X_1226_MONOMER, MetaCyc_GH1X_2099_MONOMER, Shal_0741, Shal_0584, MetaCyc_GH1X_192_MONOMER, MetaCyc_GH1X_972_MONOMER, MetaCyc_GH1X_2112_MONOMER, MetaCyc_GH1X_2189_MONOMER, MetaCyc_GH1X_2202_MONOMER, MetaCyc_GH1X_594_MONOMER, MetaCyc_GH1X_955_MONOMER, MetaCyc_GH1X_3407_MONOMER